Purine metabolism in an organism or community that the file does not name
Subsystem of compared_prob_original (marichards/methanococcus), a genome-scale metabolic model of an organism or community that the file does not name. It holds 31 reactions and 24 genes.
The model file names no subsystems; reactions are grouped by the subsystem or pathway that their identifiers have in BiGG, VMH, KEGG or MetaCyc, so a group may be only a fragment of its pathway.

- Reduced thioredoxin + ATP => Oxidized thioredoxin + H2O + dATP in the cytosol. Ribonucleotide reductase: ATP (EC 1.17.4.2), encoded by fig|267377.1.peg.227.
- ATP + dADP <=> ADP + dATP in the cytosol. ATP:nucleoside-diphosphate phosphatransferase (EC 2.7.4.6), encoded by fig|267377.1.peg.283.
- ATP + Inosine <=> ADP + IMP in the cytosol. ATP:inosine 5'-phosphotransferase (EC 2.7.1.73), encoded by fig|267377.1.peg.418.
- H2O + IMP <=> FAICAR in the cytosol. IMP 1,2-hydrolase (decyclizing) (EC 2.1.2.3, 3.5.4.10), encoded by fig|267377.1.peg.1373 or fig|267377.1.peg.1310.
- H2O + NAD + IMP <=> H + NADH + XMP in the cytosol. IMP:NAD+ oxidoreductase (EC 1.1.1.205), encoded by fig|267377.1.peg.133.
- H2O + ATP + L-Glutamine + XMP => H + PPi + L-Glutamate + AMP + GMP in the cytosol. Xanthosine-5'-phosphate:L-glutamine amido-ligase (AMP-forming) (EC 6.3.5.2), encoded by fig|267377.1.peg.894 and fig|267377.1.peg.1445.
- ATP + Guanosine <=> ADP + GMP in the cytosol. ATP:inosine 5'-phosphotransferase (EC 2.7.1.73), encoded by fig|267377.1.peg.418.
- L-Aspartate + GTP + IMP => 2 H + Phosphate + Adenylosuccinate + GDP in the cytosol. IMP:L-aspartate ligase (GDP-forming) (EC 6.3.4.4), encoded by fig|267377.1.peg.1432.
- Adenylosuccinate <=> Fumarate + AMP in the cytosol. N6-(1,2-Dicarboxyethyl)AMP AMP-lyase (EC 4.3.2.2), encoded by fig|267377.1.peg.971.
- SAICAR <=> Fumarate + AICAR in the cytosol. 1-(5'-Phosphoribosyl)-5-amino-4-(N-succinocarboxamide)-imidazole (EC 4.3.2.2), encoded by fig|267377.1.peg.971.
- AICAR + 10-Formyltetrahydrofolate => FAICAR + Tetrahydrofolate in the cytosol. 10-Formyltetrahydrofolate:5'-phosphoribosyl-5-amino-4- (EC 2.1.2.3), encoded by unknown gene.
- H + N-Formyl-GAR + Tetrahydrofolate => GAR + 10-Formyltetrahydrofolate in the cytosol. 10-Formyltetrahydrofolate:5'-phosphoribosylglycinamide (EC 2.1.2.2), encoded by unknown gene.
- 5'-Phosphoribosyl-4-carboxy-5-aminoimidazole + ATP + L-Aspartate => 2 H + Phosphate + ADP + SAICAR in the cytosol. 1-(5-Phosphoribosyl)-5-amino-4-carboxyimidazole:L-aspartate ligase (EC 6.3.2.6), encoded by fig|267377.1.peg.540.
- H2O + ATP + L-Glutamine + N-Formyl-GAR => H + Phosphate + ADP + 5'-Phosphoribosylformylglycinamidine + L-Glutamate in the cytosol. 5'-Phosphoribosylformylglycinamide:L-glutamine amido-ligase (EC 6.3.5.3), encoded by fig|267377.1.peg.178 and (fig|267377.1.peg.179 or fig|267377.1.peg.882) and fig|267377.1.peg.179.
- ATP + 5'-Phosphoribosylformylglycinamidine <=> H + Phosphate + ADP + AIR in the cytosol. 2-(Formamido)-N1-(5-phosphoribosyl)acetamidine cyclo-ligase (EC 6.3.3.1), encoded by fig|267377.1.peg.1254.
- H2O + ADPribose => ribose-5-phosphate + AMP in the cytosol. ADPribose ribophosphohydrolase (EC 3.6.1.-, 3.6.1.13, 3.6.1.21), encoded by fig|267377.1.peg.339.
- ribose-5-phosphate + HYXN => H2O + IMP in the cytosol. 5'-Inosinate phosphoribohydrolase (EC 3.2.2.12), encoded by unknown gene.
- ATP + IDP <=> ADP + ITP in the cytosol. ATP:nucleoside-diphosphate phosphatransferase (EC 2.7.4.6), encoded by fig|267377.1.peg.283.
- Reduced thioredoxin + GTP => Oxidized thioredoxin + H2O + dGTP in the cytosol. Ribonucleotide reductase: GTP (EC 1.17.4.2), encoded by fig|267377.1.peg.227.
- ATP + dGDP <=> ADP + dGTP in the cytosol. ATP:nucleoside-diphosphate phosphatransferase (EC 2.7.4.6), encoded by fig|267377.1.peg.283.
- H2O + L-Glutamine + PRPP => PPi + L-Glutamate + 5-Phosphoribosylamine in the cytosol. 5-Phosphoribosylamine:pyrophosphate phosphoribosyltransferase (EC 2.4.2.14), encoded by fig|267377.1.peg.1146.
- ATP + Glycine + 5-Phosphoribosylamine => H + Phosphate + ADP + GAR in the cytosol. 5-Phospho-D-ribosylamine:glycine ligase (ADP-forming) (EC 6.3.4.13), encoded by fig|267377.1.peg.392.
- H + 5'-Phosphoribosyl-4-carboxy-5-aminoimidazole => CO2 + AIR in the cytosol. 1-(5-Phospho-D-ribosyl)-5-amino-4-imidazolecarboxylate carboxy-lyase (EC 4.1.1.21), encoded by fig|267377.1.peg.282.
- Adenine + PRPP => PPi + AMP in the cytosol. AMP:pyrophosphate phosphoribosyltransferase (EC 2.4.2.7, 2.4.2.8), encoded by fig|267377.1.peg.660 or fig|267377.1.peg.145.
- ATP => PPi + cAMP in the cytosol. ATP pyrophosphate-lyase (cyclizing) (EC 4.6.1.1), encoded by fig|267377.1.peg.1064 or fig|267377.1.peg.1120.
- ATP + GDP <=> ADP + GTP in the cytosol. ATP:nucleoside-diphosphate phosphatransferase (EC 2.7.4.6), encoded by fig|267377.1.peg.283.
- H2O + ATP => H + Phosphate + ADP in the cytosol. ATP phosphohydrolase (protein-secreting) (EC 3.6.1.15, 3.6.1.3, 3.6.1.5), encoded by unknown gene.
- H + 5-Hydroxy-2-oxo-4-ureido-2_5-dihydro-1H-imidazole-5-carboxylate => CO2 + R-Allantoin in the cytosol. rxn04457, encoded by unknown gene.
- H + 5-Hydroxy-2-oxo-4-ureido-2_5-dihydro-1H-imidazole-5-carboxylate => CO2 + Allantoin in the cytosol. rxn04456 (EC 4.1.1.-), encoded by unknown gene.
- H + ATP + Sulfate => PPi + APS in the cytosol. ATP:sulfate adenylyltransferase (EC 2.7.7.4), encoded by fig|267377.1.peg.941.
- ATP + Adenosine => ADP + AMP in the cytosol. ATP:adenosine 5'-phosphotransferase (EC 2.7.1.20, 2.7.1.74), encoded by fig|267377.1.peg.418.